ArabidopsisCoreModel (emilpaulitz/PCM): Terpenoid backbone biosynthesis
Organism: Arabidopsis thaliana
4 reactions and 3 genes.
The model file names no subsystems; reactions are grouped by the subsystem or pathway that their identifiers have in BiGG, VMH, KEGG or MetaCyc, so a group may be only a fragment of its pathway.

1. 2C-methyl-D-erythritol 2,4 cyclodiphosphate dehydratase, EC 1.17.7.1
   NADPH + 2-C-Methyl-D-erythritol 2,4-cyclodiphosphate -> H2O + NADP+ + 1-Hydroxy-2-methyl-2-butenyl 4-diphosphate  (chloroplast)
   Genes: slr2136

2. 1-hydroxy-2-methyl-2-(E)-butenyl 4-diphosphate reductase (dmpp), EC 1.17.1.2
   H+ + NADPH + 1-Hydroxy-2-methyl-2-butenyl 4-diphosphate -> H2O + NADP+ + Dimethylallyl diphosphate  (chloroplast)
   Genes: slr0348

3. 1-hydroxy-2-methyl-2-(E)-butenyl 4-diphosphate reductase (ipdp), EC 1.17.1.2
   H+ + NADPH + 1-Hydroxy-2-methyl-2-butenyl 4-diphosphate -> H2O + NADP+ + Isopentenyl diphosphate  (chloroplast)
   Genes: slr0348

4. solanesyl-diphosphate nonaprenyltransferase, EC 2.5.1.39
   4-Hydroxybenzoate + all-trans-Nonaprenyl diphosphate -> Diphosphate + 3-Nonaprenyl-4-hydroxybenzoate  (chloroplast)
   Genes: slr0926

Genes: slr0348, slr2136, slr0926